Drug metabolism - cytochrome P450 in Ligilactobacillus salivarius
Subsystem of Lactobacillus salivarius strain KLF007 (Tjmoutinho/Lactobacillus), a genome-scale metabolic model of Ligilactobacillus salivarius. It holds 3 reactions and 2 genes.
The model file names no subsystems; reactions are grouped by the subsystem or pathway that their identifiers have in BiGG, VMH, KEGG or MetaCyc, so a group may be only a fragment of its pathway.

reaction | equation | compartment | EC | gene rule | PMID
4-hydroxy-5-phenyltetrahydro-1,3-oxazin-2-one:NAD+ oxidoreductase | NAD + 4-Hydroxy-5-phenyltetrahydro-1,3-oxazin-2-one <-> NADH + H+ + 5-Phenyl-1,3-oxazinane-2,4-dione | cytosol | 1.1.1.1 | 1624__SBML_DOT[SBML_DOT__peg_._1804 or 1624__SBML_DOT[SBML_DOT__peg_._2203 | -
alcophosphamide:NAD+ oxidoreductase | NADH + H+ + Aldophosphamide <-> NAD + Alcophosphamide | cytosol | 1.1.1.1 | 1624__SBML_DOT[SBML_DOT__peg_._1804 or 1624__SBML_DOT[SBML_DOT__peg_._2203 | -
2-phenyl-1,3-propanediol monocarbamate:NAD+ oxidoreductase | NAD + 2-Phenyl-1,3-propanediol monocarbamate <-> NADH + H+ + 3-Carbamoyl-2-phenylpropionaldehyde | cytosol | 1.1.1.1 | 1624__SBML_DOT[SBML_DOT__peg_._1804 or 1624__SBML_DOT[SBML_DOT__peg_._2203 | -

Genes: 1624__SBML_DOT[SBML_DOT__peg_._1804, 1624__SBML_DOT[SBML_DOT__peg_._2203